A KEGG organism pathway
Organism: Borreliella garinii BgVir (Prokaryotes > Bacteria > Spirochaetota > Borreliella)
Projected from a reference pathway through KEGG orthologs, so not all of it need apply to this organism.

[Genes]
- recJ (KK9_0259): RecJ [K07462; EC 3.1.-.-]
- ssb (KK9_0113): Ssb [K03111]
- recA (KK9_0131): RecA [K03553]
- polA (KK9_0569): PolA [K02335; EC 2.7.7.7]
- ruvA (KK9_0023): RuvA [K03550]
- ruvB (KK9_0022): RuvB [K03551; EC 5.6.2.4]
- recG (KK9_0605): RecG [K03655; EC 5.6.2.4]
- recB (KK9_0666): RecB [K03582; EC 3.1.11.5]
- recC (KK9_0667): RecC [K03583; EC 3.1.11.5]
- recD (KK9_0665): RecD [K03581; EC 3.1.11.5]
- dnaE (KK9_0603): DnaE [K02337; EC 2.7.7.7]
- dnaN (KK9_0453): DnaN [K02338; EC 2.7.7.7]
- KK9_0800: Hypothetical protein [K02343; EC 2.7.7.7]
- dnaX (KK9_0482): DnaX [K02343; EC 2.7.7.7]
- KK9_0472: Hypothetical protein [K02340; EC 2.7.7.7]
- priA (KK9_0014): PriA [K04066; EC 5.6.2.4]

Name of this pathway: Homologous recombination - Borreliella garinii BgVir
KEGG pathway bgb03440
Class: Genetic Information Processing > Replication and repair
